AGORA2 Bacteroides fragilis YCH46: Heme synthesis
Organism: Bacteroides fragilis YCH46
5 reactions and 1 gene.

1. glutamate-1-semialdehyde aminotransferase, EC 5.4.3.8
   L-Glutamate 1-semialdehyde <-> 5-Amino-4-oxopentanoate  (cytosol)
   MetaNetX MNXR2422

2. Porphobilinogen Synthase, EC 4.2.1.24
   2 5-Amino-4-oxopentanoate -> 2 H2O + H+ + Porphobilinogen  (cytosol)
   Rhea 24067; KEGG R00036; MetaNetX MNXR103095

3. Hydroxymethylbilane Synthase, EC 2.5.1.61, 4.3.1.8
   H2O + 4 Porphobilinogen -> Hydroxymethylbilane + 4 Ammonium  (cytosol)
   Rhea 13188; KEGG R00084; MetaNetX MNXR100658

4. Uroporphyrinogen-Iii Synthase, EC 4.2.1.75
   Hydroxymethylbilane -> H2O + Uroporphyrinogen III  (cytosol)
   KEGG R03165; MetaNetX MNXR105139

5. protoporphyrin hydrolase, EC 1.3.3.4
   3 O2 + 2 Protoporphyrinogen IX -> 6 H2O + 2 Protoporphyrin  (cytosol)
   Genes: 6666666.58861.peg.1979
   MetaNetX MNXR69777